# Arginine and proline metabolism - Eubacterium siraeum 70/3
KEGG pathway esu00330
Organism: Eubacterium siraeum 70/3 (Prokaryotes > Bacteria > Clostridia > unclassified Oscillospiraceae)
The steps and any description are KEGG's general ones. This genome's genes are matched to them by orthology.
Class: Metabolism > Amino acid metabolism

Proline biosynthesis, glutamate => proline (module M00015, complete in this genome):
Step 1: L-Glutamate => L-Glutamyl 5-phosphate. ATP + L-Glutamate <=> ADP + L-Glutamyl 5-phosphate (R00239, EC 2.7.2.11). Catalysed by glutamate 5-kinase: EUS_01560.
Step 2: L-Glutamyl 5-phosphate => L-Glutamate 5-semialdehyde. L-Glutamate 5-semialdehyde + Orthophosphate + NADP+ <=> L-Glutamyl 5-phosphate + NADPH + H+ (R03313, EC 1.2.1.41). Catalysed by glutamate-5-semialdehyde dehydrogenase: EUS_01570.
Step 3: L-Glutamate 5-semialdehyde <=> (S)-1-Pyrroline-5-carboxylate. L-Glutamate 5-semialdehyde <=> (S)-1-Pyrroline-5-carboxylate + H2O (R03314). Non-enzymatic.
Step 4: (S)-1-Pyrroline-5-carboxylate <=> L-Proline. L-Proline + NADP+ <=> (S)-1-Pyrroline-5-carboxylate + NADPH + H+ (R01251, EC 1.5.1.2). Catalysed by pyrroline-5-carboxylate reductase: EUS_19150.

Polyamine biosynthesis, arginine => agmatine => putrescine => spermidine (module M00133, partly present):
Step 1: L-Arginine => Agmatine. L-Arginine <=> Agmatine + CO2 (R00566, EC 4.1.1.19). Catalysed by arginine decarboxylase: EUS_24570.
Step 2: Agmatine => Putrescine. Reaction R01157. No gene is listed for this step.
Step 3: New starting compound: S-Adenosyl-L-methionine => S-Adenosylmethioninamine. Reaction R00178. No gene is listed for this step.
Step 4: S-Adenosylmethioninamine + Putrescine => Spermidine. S-Adenosylmethioninamine + Putrescine <=> 5'-Methylthioadenosine + Spermidine (R01920, EC 2.5.1.16). Catalysed by spermidine synthase: EUS_24560.

Further reactions:
- (S)-1-Pyrroline-5-carboxylate <=> L-Proline. L-Proline + NAD+ <=> (S)-1-Pyrroline-5-carboxylate + NADH + H+ (R01248, EC 1.5.1.2). Catalysed by pyrroline-5-carboxylate reductase: EUS_19150.
- N-Carbamoylputrescine => Putrescine. N-Carbamoylputrescine + H2O <=> Putrescine + CO2 + Ammonia (R01152, EC 3.5.1.53). Catalysed by N-carbamoylputrescine amidase: EUS_23220.
- L-1-Pyrroline-3-hydroxy-5-carboxylate => Hydroxyproline. Hydroxyproline + NAD+ <=> L-1-Pyrroline-3-hydroxy-5-carboxylate + NADH + H+ (R03291, EC 1.5.1.2). Catalysed by pyrroline-5-carboxylate reductase: EUS_19150.
- L-1-Pyrroline-3-hydroxy-5-carboxylate => Hydroxyproline. Hydroxyproline + NADP+ <=> L-1-Pyrroline-3-hydroxy-5-carboxylate + NADPH + H+ (R03293, EC 1.5.1.2). Catalysed by pyrroline-5-carboxylate reductase: EUS_19150.

Modules complete in this genome:
- Proline biosynthesis, glutamate => proline (M00015)
